EMBL GEMs Bacteroides plebeius DSM 17135: Xylan Metabolism
Organism: Bacteroides plebeius DSM 17135
6 reactions and 3 genes.
The model file names no subsystems; reactions are grouped by the subsystem or pathway that their identifiers have in BiGG, VMH, KEGG or MetaCyc, so a group may be only a fragment of its pathway.

reaction | equation | compartment | EC | gene rule | PMID
GLCURS1: Alpha-glucuronidase, de-branching xylan | H2O + Xylan (4 backbone units, 1 glcur side chain) ⇌ D-Glucuronate + Xylotetraose | cytosol | - | BACPLE_RS10040 | -
XYLOS1: Exo-xylosidase | 3 H2O + Xylotetraose ⇌ 4 D-Xylose | cytosol | - | WP_007560229.1 | -
XYLOS2: Exo-xylosidase | 2 H2O + Xylotriose ⇌ 3 D-Xylose | cytosol | - | WP_007560229.1 | -
XYLOS3: Exo-xylosidase | H2O + Xylobiose ⇌ 2 D-Xylose | cytosol | - | WP_007560229.1 | -
XYL2e: Xylanase (endo-acting) (extracellular) | H2O + Xylan (12 backbone units, 3 glcur side chain) → Xylan (4 backbone units, 1 glcur side chain) + Xylan (8 backbone units, 2 glcur side chain) | extracellular space | - | WP_007561478.1 | -
XYLe: Xylanase (endo-acting) (extracellular) | H2O + Xylan (8 backbone units, 2 glcur side chain) → 2 Xylan (4 backbone units, 1 glcur side chain) | extracellular space | - | WP_007561478.1 | -